Thiamine metabolism in Methanoregula formicica (strain DSM 22288 / NBRC 105244 / SMSP)
Subsystem of Path2Models BMID000000142471, a genome-scale metabolic model of Methanoregula formicica (strain DSM 22288 / NBRC 105244 / SMSP). It holds 9 reactions and 7 genes.
The model assigns no subsystems; reactions are grouped by the KEGG pathway of their KEGG reaction, so a group may be only a fragment of its pathway. Arrows are two-way because the pipeline did not curate directions.

1. L-cysteine:[ThiI] sulfurtransferase (MNXR48815_i), EC 2.8.1.7
   L-cysteine zwitterion + [Enzyme]-cysteine <=> L-alanine zwitterion + [Enzyme]-S-sulfanylcysteine  (intracellular)
   Genes: nifS [Metfor_2456]

2. R07461 (MNXR17315_i)
   [Enzyme]-S-sulfanylcysteine + C15813 <=> C15814  (intracellular)
   Genes: thiI [Metfor_2004] or thiI [Metfor_2478]

3. ATP:4-methyl-5-(2-hydroxyethyl)-thiazole 2-phosphotransferase (MNXR2946_i), EC 2.7.1.50
   H(+) + ADP + 4-methyl-5-(2-phosphonatooxyethyl)thiazole(2-) <=> ATP + 5-(2-hydroxyethyl)-4-methylthiazole  (intracellular)
   Genes: thiM [Metfor_0959]

4. ATP:4-amino-2-methyl-5-phosphomethylpyrimidine phosphotransferase (MNXR55840_i), EC 2.7.4.7
   2-Methyl-4-amino-5-hydroxymethylpyrimidine diphosphate + ADP <=> ATP + 4-amino-2-methyl-5-phosphonatomethylpyrimidine(2-)  (intracellular)
   Genes: METFOR_RS01185 [Metfor_0237]

5. ATP:4-amino-5-hydroxymethyl-2-methylpyrimidine 5-phosphotransferase (MNXR2985_i), EC 2.7.1.49
   H(+) + ADP + 4-amino-2-methyl-5-phosphonatomethylpyrimidine(2-) <=> ATP + 4-amino-5-hydroxymethyl-2-methylpyrimidine  (intracellular)
   Genes: METFOR_RS01185 [Metfor_0237]

6. R03472 (MNXR15334_i)
   4-amino-5-hydroxymethyl-2-methylpyrimidine <=> 5-amino-1-(5-phosphonato-D-ribosyl)imidazol-3-ium  (intracellular)
   Genes: thiC [Metfor_0131] or thiC [Metfor_1117] or thiC [Metfor_1621]

7. 2-methyl-4-amino-5-hydroxymethylpyrimidine-diphosphate:4-methyl-5-(2-phosphoethyl)-thiazole 2-methyl-4-aminopyridine-5-methenyltransferase (MNXR55960_i), EC 2.5.1.3
   H(+) + 2-Methyl-4-amino-5-hydroxymethylpyrimidine diphosphate + 4-methyl-5-(2-phosphonatooxyethyl)thiazole(2-) <=> diphosphate(3-) + thiamine(1+) monophosphate(2-)  (intracellular)
   Genes: thiE [Metfor_0960]

8. ATP:thiamin-phosphate phosphotransferase (MNXR55959_i), EC 2.7.4.16
   ATP + thiamine(1+) monophosphate(2-) <=> ADP + Thiamine diphosphate  (intracellular)
   Genes: thiL [Metfor_0339]

9. Thiamin diphosphate phosphohydrolase (MNXR55934_i), EC 3.6.1.15
   H2O + Thiamine diphosphate <=> H(+) + thiamine(1+) monophosphate(2-) + phosphate  (intracellular)
   Genes: thiL [Metfor_0339]

Genes: thiL, thiI, nifS, thiC, thiM, METFOR_RS01185, thiE